filtered-Reactions.tbl (DriesClose/Validation-PaRMMoSaHN): UTP and CTP de novo biosynthesis
Organism: an organism or community that the file does not name
5 reactions and 3 genes.

1. ATP:UMP phosphotransferase (rxn00119_c0), EC 2.7.4.22, 2.7.4.14, 2.7.4.5
   H+ + ATP + UMP ⇌ ADP + UDP  (cytosol)
   Genes: KDHFCO_11875

2. ATP:CMP phosphotransferase (rxn00364_c0), EC 2.7.4.22, 2.7.4.14, 2.7.4.5
   H+ + ATP + CMP → ADP + CDP  (cytosol)
   Genes: KDHFCO_03865 or KDHFCO_11875

3. UTP:ammonia ligase(ADP-forming) (rxn00410_c0), EC 6.3.4.2
   ATP + NH3 + UTP → Phosphate + 2 H+ + ADP + CTP  (cytosol)
   Genes: KDHFCO_02430

4. UTP:L-glutamine amido-ligase (ADP-forming) (rxn00412_c0), EC 6.3.4.2
   H2O + ATP + L-Glutamine + UTP → Phosphate + 2 H+ + ADP + L-Glutamate + CTP  (cytosol)
   Genes: KDHFCO_02430

5. ATP:dCMP phosphotransferase (rxn01219_c0), EC 2.7.4.22, 2.7.4.14, 2.7.4.5
   H+ + ATP + dCMP ⇌ ADP + dCDP  (cytosol)
   Genes: KDHFCO_03865 or KDHFCO_11875

Genes: KDHFCO_11875, KDHFCO_03865, KDHFCO_02430